recon3d_qflux (kemplab/FBA-pipeline): Heparan sulfate degradation
Organism: Homo sapiens
27 reactions and 6 genes.

1. Heparan Sulfate Proteoglycan Protease, Lysosomal (Endosome) (HSPASEly), EC 1.1.1.62
   H2O + Heparan Sulfate Proteoglycan → Protein-Linked Serine Residue (Glycosaminoglycan Attachment Site) + Heparan Sulfate, Free Chain  (lysosome)
   Note: Note that this reaction occurs in the endosome during endocytosis, but has been compartmentalized as lysosomal. NCD

2. N-Acetylglucosamine-6-Sulfatase, Lysosomal (S6TASE1ly), EC 3.1.6.14
   H2O + Heparan Sulfate, Free Chain ⇌ H+ + Sulfate + Heparan Sulfate, Degradation Product 1  (lysosome)
   Genes: GNS

3. Heparan-N-Sulfatase, Lysosomal (HS1ly), EC 3.10.1.1
   H2O + Heparan Sulfate, Degradation Product 1 → H+ + Sulfate + Heparan Sulfate, Degradation Product 2  (lysosome)
   Genes: SGSH

4. Heparan-Glucosaminide N-Acetyltransferase, Lysosomal (HSAT1ly), EC 2.3.1.78
   Acetyl Coenzyme A [cytosol] + Heparan Sulfate, Degradation Product 2 [lysosome] → CoA [cytosol] + H+ [lysosome] + Heparan Sulfate, Degradation Product 3 [lysosome]
   Note: The proton is located in the lysosome since it comes from oxidation of the NH3+ group in glucosamine. This reaction assumes that the other proton liberated from glucosamine reduces coa in the cytosol. NCD

5. Alpha-N-Acetylglucosaminidase, Lysosomal (GLCNACASE1ly), EC 3.2.1.50
   H2O + Heparan Sulfate, Degradation Product 3 → N-Acetyl-D-Glucosamine + Heparan Sulfate, Degradation Product 4  (lysosome)
   Genes: NAGLU

6. Alpha-L-Iduronidase, Lysosomal (IDOAASE1ly), EC 3.2.1.76
   H2O + Heparan Sulfate, Degradation Product 4 → Heparan Sulfate, Degradation Product 5 + L-Iduronate  (lysosome)
   Genes: IDUA

7. N-Acetylglucosamine-6-Sulfatase, Lysosomal (S6TASE2ly), EC 3.1.6.14
   H2O + Heparan Sulfate, Degradation Product 5 ⇌ H+ + Sulfate + Heparan Sulfate, Degradation Product 6  (lysosome)
   Genes: GNS

8. Heparan-N-Sulfatase, Lysosomal (HS2ly), EC 3.10.1.1
   H2O + Heparan Sulfate, Degradation Product 6 → H+ + Sulfate + Heparan Sulfate, Degradation Product 7  (lysosome)
   Genes: SGSH

9. Heparan-Glucosaminide N-Acetyltransferase, Lysosomal (HSAT2ly), EC 2.3.1.78
   Acetyl Coenzyme A [cytosol] + Heparan Sulfate, Degradation Product 7 [lysosome] → CoA [cytosol] + H+ [lysosome] + Heparan Sulfate, Degradation Product 8 [lysosome]
   Note: The proton is located in the lysosome since it comes from oxidation of the NH3+ group in glucosamine. This reaction assumes that the other proton liberated from glucosamine reduces coa in the cytosol. NCD

10. Alpha-N-Acetylglucosaminidase, Lysosomal (GLCNACASE2ly), EC 3.2.1.50
   H2O + Heparan Sulfate, Degradation Product 8 → N-Acetyl-D-Glucosamine + Heparan Sulfate, Degradation Product 9  (lysosome)
   Genes: NAGLU

11. Beta-Glucuronidase, Lysosomal (GLCAASE1ly), EC 3.2.1.31
   H2O + Heparan Sulfate, Degradation Product 9 → D-Glucuronate + Heparan Sulfate, Degradation Product 10  (lysosome)
   Genes: GUSB

12. N-Acetylglucosamine-3-Sulfatase, Lysosomal (S3TASE1ly), EC 3.1.6.15
   H2O + Heparan Sulfate, Degradation Product 10 ⇌ H+ + Sulfate + Heparan Sulfate, Degradation Product 11  (lysosome)

13. N-Acetylglucosamine-6-Sulfatase, Lysosomal (S6TASE3ly), EC 3.1.6.14
   H2O + Heparan Sulfate, Degradation Product 11 ⇌ H+ + Sulfate + Heparan Sulfate, Degradation Product 12  (lysosome)
   Genes: GNS

14. Heparan-N-Sulfatase, Lysosomal (HS3ly), EC 3.10.1.1
   H2O + Heparan Sulfate, Degradation Product 12 → H+ + Sulfate + Heparan Sulfate, Degradation Product 13  (lysosome)
   Genes: SGSH

15. Heparan-Glucosaminide N-Acetyltransferase, Lysosomal (HSAT3ly), EC 2.3.1.78
   Acetyl Coenzyme A [cytosol] + Heparan Sulfate, Degradation Product 13 [lysosome] → CoA [cytosol] + H+ [lysosome] + Heparan Sulfate, Degradation Product 14 [lysosome]
   Note: The proton is located in the lysosome since it comes from oxidation of the NH3+ group in glucosamine. This reaction assumes that the other proton liberated from glucosamine reduces coa in the cytosol. NCD

16. Alpha-N-Acetylglucosaminidase, Lysosomal (GLCNACASE3ly), EC 3.2.1.50
   H2O + Heparan Sulfate, Degradation Product 14 → N-Acetyl-D-Glucosamine + Heparan Sulfate, Degradation Product 15  (lysosome)
   Genes: NAGLU

17. Iduronate-2-Sulfatase, Lysosomal (S2TASE1ly), EC 3.1.6.13
   H2O + Heparan Sulfate, Degradation Product 15 → H+ + Sulfate + Heparan Sulfate, Degradation Product 16  (lysosome)
   Genes: IDS

18. Alpha-L-Iduronidase, Lysosomal (IDOAASE2ly), EC 3.2.1.76
   H2O + Heparan Sulfate, Degradation Product 16 → L-Iduronate + Heparan Sulfate, Degradation Product 17  (lysosome)
   Genes: IDUA

19. N-Acetylglucosamine-3-Sulfatase, Lysosomal (S3TASE2ly), EC 3.1.6.15
   H2O + Heparan Sulfate, Degradation Product 17 ⇌ H+ + Sulfate + Heparan Sulfate, Degradation Product 18  (lysosome)

20. Heparan-N-Sulfatase, Lysosomal (HS4ly), EC 3.10.1.1
   H2O + Heparan Sulfate, Degradation Product 18 → H+ + Sulfate + Heparan Sulfate, Degradation Product 19  (lysosome)
   Genes: SGSH

21. Heparan-Glucosaminide N-Acetyltransferase, Lysosomal (HSAT4ly), EC 2.3.1.78
   Acetyl Coenzyme A [cytosol] + Heparan Sulfate, Degradation Product 19 [lysosome] → CoA [cytosol] + H+ [lysosome] + Heparan Sulfate, Degradation Product 20 [lysosome]
   Note: The proton is located in the lysosome since it comes from oxidation of the NH3+ group in glucosamine. This reaction assumes that the other proton liberated from glucosamine reduces coa in the cytosol. NCD

22. Alpha-N-Acetylglucosaminidase, Lysosomal (GLCNACASE4ly), EC 3.2.1.50
   H2O + Heparan Sulfate, Degradation Product 20 → N-Acetyl-D-Glucosamine + Idoa2S-Beta-1,4-GlcNac(3S)-Alpha-1,4-Glca-Beta-1,3-Gal-Beta-1,3-Gal-Beta-1,4-Xylose  (lysosome)
   Genes: NAGLU

23. Iduronate-2-Sulfatase, Lysosomal (S2TASE2ly), EC 3.1.6.13
   H2O + Idoa2S-Beta-1,4-GlcNac(3S)-Alpha-1,4-Glca-Beta-1,3-Gal-Beta-1,3-Gal-Beta-1,4-Xylose → H+ + Sulfate + Idoa-Beta-1,4-GlcNac(3S)-Alpha-1,4-Glca-Beta-1,3-Gal-Beta-1,3-Gal-Beta-1,4-Xylose  (lysosome)
   Genes: IDS

24. Alpha-L-Iduronidase, Lysosomal (IDOAASE3ly), EC 3.2.1.76
   H2O + Idoa-Beta-1,4-GlcNac(3S)-Alpha-1,4-Glca-Beta-1,3-Gal-Beta-1,3-Gal-Beta-1,4-Xylose → L-Iduronate + GlcNac(3S)-Alpha-1,4-Glca-Beta-1,3-Gal-Beta-1,3-Gal-Beta-1,4-Xylose  (lysosome)
   Genes: IDUA

25. N-Acetylglucosamine-3-Sulfatase, Lysosomal (S3TASE3ly), EC 3.1.6.15
   H2O + GlcNac(3S)-Alpha-1,4-Glca-Beta-1,3-Gal-Beta-1,3-Gal-Beta-1,4-Xylose ⇌ H+ + Sulfate + GlcNac-Glca-(Gal)2-Xyl  (lysosome)

26. Alpha-N-Acetylglucosaminidase, Lysosomal (GLCNACASE5ly), EC 3.2.1.50
   H2O + GlcNac-Glca-(Gal)2-Xyl → N-Acetyl-D-Glucosamine + Glca-Beta-1,3-Gal-Beta-1,3-Gal-Beta-1,4-Xylose  (lysosome)
   Genes: NAGLU

27. Degradation of Proteoglycan Linkage Region, Lysosomal (LINKDEG1ly)
   3 H2O + Glca-Beta-1,3-Gal-Beta-1,3-Gal-Beta-1,4-Xylose → 2 D-Galactose + D-Glucuronate + Aldehydo-D-Xylose  (lysosome)